Exchange and demand reactions in an organism or community that the file does not name
Subsystem of SRR9220429.asm1 (Gibbons-Lab/2021_microbiome_course_data), a genome-scale metabolic model of an organism or community that the file does not name. It holds 461 reactions.

Boundary reactions, cytosol, leaves the system: 2-Octaprenyl-6-hydroxyphenol; P-Cresol; S-Adenosyl-4-methylthio-2-oxobutanoate; Heme O C49H56FeN4O5; Lipoate (protein bound); Siroheme.
Boundary reactions, extracellular space, both ways: (R)-Propane-1,2-diol; (S)-Propane-1,2-diol; 1,4-alpha-D-glucan; 1,5-Diaminopentane; 2',3'-Cyclic AMP; 2',3'-Cyclic CMP; 2',3'-Cyclic GMP; 2',3'-Cyclic UMP; 2,3-diaminopropionate; 2,5-diketo-D-gluconate; Meso-2,6-Diaminoheptanedioate; 2-Aminoethylphosphonate; 2-Dehydro-3-deoxy-D-gluconate; 2-Dehydro-D-gluconate; 2 Hydroxymethyl phenol; N 2 methyl 3 5 dinitrophenyl 4 methyl 3 5 dinitroaniline; 2 methylpropanoic acid; D-Glycerate 2-phosphate; 2-Phosphoglycolate; 3,4-Dihydroxybenzoate; 3,4-Dihydroxyphenylacetaldehyde; N N bis 3 5 dinitrotolyl amine; 3 AMP; 3 CMP; Guanosine 3 phosphate; 3 Hydroxy 4 acetylthiobutanoic acid; 3-hydroxycinnamic acid; 3 Hydroxyphenylacetic acid C8H8O3; 3-(3-hydroxy-phenyl)propionate; 3-Methylbutanoic acid; 3 methylbutanoic acid; 3-Oxoadipate; 3-Phospho-D-glycerate; 3 UMP; 4-Aminobutanoate; 4-aminobenzoyl-glutamate; 4-Amino-5-hydroxymethyl-2-methylpyrimidine; 4-Hydroxy-benzyl alcohol; 4 Hydroxyphenylacetic acid C8H8O3; 4-Hydroxyphenylacetaldehyde; 4-Hydroxyphenylacetate; Trans 4 Hydroxy L proline; 4-Hydroxy-L-threonine; 4 Oxopentanoate; 5-Dehydro-D-gluconate; 5'-deoxyribose; 5-Methylthio-5-deoxy-D-ribulose 1-phosphate; 5-Methylthio-D-ribose; 6 Aminopenicillanic acid; 6 acetylthiohexanoic acid; L-alanine-D-glutamate-meso-2,6-diaminoheptanedioate-D-alanine; L-alanine-D-glutamate-meso-2,6-diaminoheptanedioate; L-alanine-D-glutamate; L-alanine-L-glutamate; Alpha L Arabinan; L-Cysteate; Acetate; Acetoacetate; Acetaldehyde; N-Acetyl-D-galactosamine 1-phosphate; N-Acetyl-D-galactosamine; N-Acetyl-D-glucosamine 1-phosphate; N-Acetyl-D-glucosamine; N-Acetyl-D-mannosamine; N-Acetylmuramate; N-Acetylneuraminate; Cis-Aconitate; O-Acetyl-L-serine; R Acetoin; Acetamide; Adenine; Adenosine; Agmatine; Aminoimidazole-riboside; 2-Oxoglutarate; Beta-Alanine; Ala L asp L; Ala L glu L; Ala-L-Thr-L; D-Alanine; L-Alanine; Ala-Gln; Ala-His; Ala-Leu; D-Alanyl-D-alanine; L-alanylglycine; L alaninylhistidine; L alaninylleucine; L alaninylthreonine; L alaninyltryptophan; D-Allose; Allantoin; AMP; N-Acetyl-D-glucosamine(anhydrous)N-Acetylmuramic acid; D Arabinose; L-Arabinose; Alpha-L-Arabinan (3 subunits); Arbutin; L-Arginine; L-Ascorbate; L-Asparagine; Arsenite; Arsenate; L-Aspartate; Biotin; Butyrate (n-C4:0); Butanesulfonate; Butanesulfonate; Benzoate; Benzyl alcohol; Calcium; L-Carnosine; Catechol; Cellobiose; Cys Gly; Choline; Choline sulfate; N,N'-diacetylchitobiose; Citrate; Chloride; Carboxymycobactin T (R=8 carbon, final carbon is carboxyl group); CMP; CO2; Carbon monoxide; Co2+; Coprogen; Coprogen unloaded (no Fe(III)); Creatine cytosol; L-Carnitine; Cytosine; Crotonobetaine; Copper; Cu+; Hydrogen cyanide; Cyanate; D-Cysteine; L-Cysteine; Cytidine; Diacetylchitobiose; Deoxyadenosine; DAMP; Decanoate (n-C10:0); DCMP; Deoxycytidine; Dodecanoate (n-C12:0); DGMP; Deoxyguanosine; Dihydroxyacetone; DIMP C10H12N4O7P; Deoxyinosine.
Boundary reactions, extracellular space, both ways: Dimethyl sulfide; Dimethyl sulfoxide; Dopamine; Deoxyribose; DTMP; DUMP; Deoxyuridine; 1-deoxy-D-xylulose; D-Xylonate; Enterochelin; Ethanolamine; Ethanesulfonate; Ethanesulfonate; Ethanol; D-Fructose 6-phosphate; Flavin adenine dinucleotide oxidized; Formaldehyde; Iron(III) chelated carboxymycobactin T (R=8 carbon, final carbon is carboxyl group); Fe2+; Iron (Fe3+); Fe(III)dicitrate; Fe(III)hydroxamate; Fe(III)hydoxamate, unloaded; Ferrypyoverdine P putida KT2440 specific; Fe-enterobactin; Generic ferrioxamine-Fe-III; Ferroxamine minus Fe(3); FMN C17H19N4O9P; Folate; Formate; Formamide; D-Fructose; Fructoselysine; D-Fructuronate; L-Fucose; Fumarate; D-Glucose 1-phosphate; Sn-Glycero-3-phosphocholine; Sn-Glycero-3-phosphoethanolamine; Glycerophosphoglycerol; Sn-Glycero-3-phospho-1-inositol; Glycerophosphoserine; D-Glucose 6-phosphate; Alpha-D-Galactose 1-phosphate; Beta D-Galactose; D-Galactose; D Galactosamine C6H13NO5; D-Galactarate; D-Galactonate; L-Galactonate; D Galactarate; Galactitol; D-Galacturonate; D-Glucosamine 6-phosphate; D-Glucosamine; GDP; D-Glucose; Alpha D-glucose; D-Gluconate; D-Glucarate; D-Glucuronate 1-phosphate; D-Glucuronate; L-Glutamine; L-Glutamate; Beta-1,3/1,4-glucan (Barley, n=4, Glc beta1->3,4 Glc); Beta-1,3/1,4-glucan (Barley, n=6, Glc beta1->3,4 Glc); Gly asn L; Gly asp L; Gly-Cys; Glycine; Gly-Gln; Gly glu L; Gly-Leu; Gly-Met; Gly-Phe; Gly pro L C7H12N2O3; Gly-Tyr; D-Glyceraldehyde; Glycine betaine; Glycerol 2-phosphate; Glycerol 3-phosphate; (R)-Glycerate; Glycerol; Glycolate; L glycinylglutamine; L glycinylglutamate; Glycylglycine; Glycine-glycine-glutamine tripeptide; L Glycinylmethionine; Glycylphenylalanine; L glycinylserine; GMP; Guanosine; Oxidized glutathione; Reduced glutathione; GTP; Guanine; Hydrogen; Hydrogen peroxide; H2O; Hydrogen sulfide; H+; Hydroxylamine; Bicarbonate; Hexadecanoate (n-C16:0); Hexadecenoate (n-C16:1); Hexanesulfonate; L-Histidine; L histidinylglycine; L histidinylhistidine; L-Homoserine; Heptanoate; Hydroquinone; Hexanoate (n-C6:0); Hypoxanthine; Isobutanol; Isocitrate; L-Idonate; L-Isoleucine; IMP; Indole 3 acetate; Indole; Myo-Inositol; Inosine; Isethionic acid; Iron bound extracellular staphyloferrin A; Iron bound extracellular staphyloferrin B; Isethionate; Potassium; D-Lactate; L-Lactate; Lactose; L-Leucine; Leucylleucine; Lipoate; Laminaribiose; Linoleic acid (all cis C18:2) n-6; L-Lysine; Lysine-glutamine-glycine tripeptide; L-Lyxose; M-Xylene; Alpha Methyl D glucoside; D-Malate; L-Malate; Maltose; Maltoheptaose; Maltohexaose; Maltopentaose; Maltotriose; Maltotetraose.
Boundary reactions, extracellular space, both ways: D-Mannose 6-phosphate; D-Mannose; 2(alpha-D-Mannosyl)-D-glycerate; Beta Methylglucoside; Melibiose; Methanol; Met L ala L C8H16N2O3S; D-Methionine; L-Methionine; 1-O-methyl-Beta-D-glucuronate; L methionine R oxide; L Methionine S oxide; L-methionine-R-sulfoxide; L-Methionine Sulfoxide; Magnesium; Myo-Inositol hexakisphosphate; S-Methyl-L-methionine; Manganese; D-Mannitol; Molybdate; Methanesulfonate; (2R,4S)-2-methyl-2,3,3,4-tetrahydroxytetrahydrofuran; Nitrous oxide; Nicotinate; Ammonium; NMN; Nitrite; Nitrate; Nitric oxide; Nonanoate; O2; Superoxide anion; Oxaloacetate; Octadecanoate (n-C18:0); Octadecenoate (n-C18:1); Octanoate (n-C8:0); D-Ornithine; L Ornithine; Ornithine; Orotate; P-methyltoluene; Phenylacetic acid; Phenylacetaldehyde; Phenylethyl alcohol; Phenethylamine; Penicillin G C16H18N2O4S; Pentanesulfonate; Phosphoenolpyruvate; L-Phenylalanine; 10 Phenyldecanoic acid; 7 Phenylheptanoic acid; 6 Phenylhexanoic acid; Protoheme; 9 Phenylnonanoic acid; 8 Phenyloctanoic acid; 5 phenylvaleric acid; Phosphate; Pimelate; (R)-Pantothenate; Propionate (n-C3:0); Propanal; Phosphonate; Diphosphate; Phenylpropanoate; Phosphonate; L-Proline; L-Prolinylglycine; Proline-histidine-glutamine tripeptide; O-Phospho-L-serine; Pseudouridine; Pentanoate; Putrescine; Petroselaidic acid; Pyridoxamine; Pyridoxal; Pyridoxine; Pyoverdine P putida specific; Pyruvate; Quinate; Alpha-D-Ribose 5-phosphate; Raffinose; D-Ribose; Riboflavin C17H20N4O6; L-Rhamnose; N Ribosylnicotinamide; Sulfur; Salicylate; Salmochelin-S4; Salmochelin-S4-Fe-III; Salicin; D-Sorbitol; Selenate; D-Serine; L-Serine; Serine-glutamine-glycine tripeptide; Siroheme; Shikimate; Selenite; Sulfite; Sulfate; Spermidine; Staphyloferrin A; Staphyloferrin B; Succinate; Sucrose; Sulfoacetate; Sulfoacetate; D-Tagatose; D-tartrate; L-tartrate; Taurine; Thiocyanate; Tetrathionate; Tagatose; Thiamin; L-Threonine; L-Threonine O-3-phosphate; Thymine; Thymidine; Trimethylamine; Trimethylamine N-oxide; 2 4 6 Trinitrotoluene; Toluene; Trehalose; L-Tryptophan; Thiosulfate; Tetradecanoate (n-C14:0); Tetradecenoate (n-C14:1); Trithionate; Tyramine; L-Tyrosine; Phosphotyrosine; UDP-N-acetyl-D-glucosamine; Undecaprenyl diphosphate; Undecaprenyl phosphate; UDP-N-acetyl-D-galactosamine; UDPglucose; UDPgalactose; UDP-D-glucuronate; UMP; Uracil; Urate; Urea; Uridine; D Valine; L-Valine; Xanthine; Xanthosine 5'-phosphate; Xanthosine; Xylotriose.
Boundary reactions, extracellular space, both ways: D-Xylose; Xylan (4 backbone units, 1 glcur side chain); Xylobiose; L-Xylulose; Zinc.